Lactobacillus plantarum strain Nizo2260 (Tjmoutinho/Lactobacillus): Glycolysis / Gluconeogenesis
Organism: Lactiplantibacillus plantarum
22 reactions and 44 genes.
The model file names no subsystems; reactions are grouped by the subsystem or pathway that their identifiers have in BiGG, VMH, KEGG or MetaCyc, so a group may be only a fragment of its pathway.

1. ATP:oxaloacetate carboxy-lyase (transphosphorylating;phosphoenolpyruvate-forming) (rxn00247_c), EC 4.1.1.49
   ATP + Oxaloacetate -> ADP + CO2 + Phosphoenolpyruvate  (cytosol)
   Genes: 1590_._235_._peg_._2656

2. ITP:oxaloacetate carboxy-lyase (adding ITP; phosphoenolpyruvate-forming) (rxn00519_c), EC 4.1.1.32
   Oxaloacetate + ITP <-> CO2 + Phosphoenolpyruvate + IDP  (cytosol)
   Genes: 1590_._235_._peg_._179

3. ATP:pyruvate 2-O-phosphotransferase (rxn00148_c), EC 2.7.1.40
   ATP + Pyruvate <-> ADP + Phosphoenolpyruvate + H+  (cytosol)
   Genes: 1590_._235_._peg_._774

4. 2-phospho-D-glycerate hydro-lyase (phosphoenolpyruvate-forming) (rxn00459_c), EC 4.2.1.11
   2-Phospho-D-glycerate <-> H2O + Phosphoenolpyruvate  (cytosol)
   Genes: 1590_._235_._peg_._2875 or 1590_._235_._peg_._794

5. Salicin 6-phosphate glucohydrolase (rxn03482_c), EC 3.2.1.86
   H2O + Salicin-6P -> beta-D-Glucose 6-phosphate + Saligenin  (cytosol)
   Genes: (1590_._235_._peg_._1245 or 1590_._235_._peg_._1349 or 1590_._235_._peg_._2481 or 1590_._235_._peg_._2482 or 1590_._235_._peg_._2572 or 1590_._235_._peg_._2573 or 1590_._235_._peg_._2576 or 1590_._235_._peg_._2996 or 1590_._235_._peg_._342 or 1590_._235_._peg_._836) or (1590_._235_._peg_._1245 or 1590_._235_._peg_._1349 or 1590_._235_._peg_._2481 or 1590_._235_._peg_._2482 or 1590_._235_._peg_._2572 or 1590_._235_._peg_._2573 or 1590_._235_._peg_._2576 or 1590_._235_._peg_._2996 or 1590_._235_._peg_._342 or 1590_._235_._peg_._836)

6. beta-D-Glucose 6-phosphate ketol-isomerase (rxn02380_c), EC 5.3.1.9
   beta-D-Glucose 6-phosphate <-> D-fructose-6-phosphate  (cytosol)
   Genes: 1590_._235_._peg_._659

7. ATP:beta-D-glucose 6-phosphotransferase (rxn01169_c), EC 2.7.1.1, 2.7.1.2
   ATP + beta-D-Glucose <-> ADP + H+ + beta-D-Glucose 6-phosphate  (cytosol)
   Genes: 1590_._235_._peg_._216

8. alpha-D-Glucose 6-phosphate ketol-isomerase (rxn01977_c), EC 5.1.3.15, 5.3.1.9
   D-glucose-6-phosphate <-> beta-D-Glucose 6-phosphate  (cytosol)
   Genes: 1590_._235_._peg_._659

9. D-Glyceraldehyde-3-phosphate:NAD+ oxidoreductase(phosphorylating) (rxn00781_c), EC 1.2.1.12, 1.2.1.59
   NAD + Phosphate + Glyceraldehyde3-phosphate <-> NADH + H+ + 1,3-Bisphospho-D-glycerate  (cytosol)
   Genes: 1590_._235_._peg_._2872

10. ATP:3-phospho-D-glycerate 1-phosphotransferase (rxn01100_c), EC 2.7.2.3
   ATP + 3-Phosphoglycerate <-> ADP + 1,3-Bisphospho-D-glycerate  (cytosol)
   Genes: 1590_._235_._peg_._2873

11. GTP:oxaloacetate carboxy-lyase (adding GTP;phosphoenolpyruvate-forming) (rxn00305_c), EC 4.1.1.32
   Oxaloacetate + GTP -> CO2 + GDP + Phosphoenolpyruvate  (cytosol)
   Genes: 1590_._235_._peg_._179

12. (S)-Lactate:NAD+ oxidoreductase (rxn00499_c), EC 1.1.1.27
   NAD + L-Lactate <-> NADH + Pyruvate + H+  (cytosol)
   Genes: (1590_._235_._peg_._2919 or 1590_._235_._peg_._3069 or 1590_._235_._peg_._3099 or 1590_._235_._peg_._602 or 1590_._235_._peg_._717) or (1590_._235_._peg_._2919 or 1590_._235_._peg_._3069 or 1590_._235_._peg_._3099 or 1590_._235_._peg_._602 or 1590_._235_._peg_._717)

13. pyruvate:thiamin diphosphate acetaldehydetransferase (decarboxylating) (rxn00011_c), EC 1.2.4.1, 2.2.1.6, 4.1.1.1
   Pyruvate + TPP + H+ -> CO2 + 2-Hydroxyethyl-ThPP  (cytosol)
   Genes: 1590_._235_._peg_._3176 or (1590_._235_._peg_._2066 and 1590_._235_._peg_._2067)

14. 2-(alpha-Hydroxyethyl)thiamine diphosphate:lipoamide (rxn02342_c), EC 1.2.4.1
   Lipoamide + 2-Hydroxyethyl-ThPP <-> TPP + S-Acetyldihydrolipoamide  (cytosol)
   Genes: 1590_._235_._peg_._2066 and 1590_._235_._peg_._2067

15. acetyl-CoA:enzyme N6-(dihydrolipoyl)lysine S-acetyltransferase (rxn01871_c), EC 2.3.1.12
   Acetyl-CoA + Dihydrolipoamide <-> CoA + S-Acetyldihydrolipoamide  (cytosol)
   Genes: 1590_._235_._peg_._2068

16. D-glyceraldehyde-3-phosphate aldose-ketose-isomerase (rxn00747_c), EC 5.3.1.1
   Glyceraldehyde3-phosphate <-> Glycerone-phosphate  (cytosol)
   Genes: 1590_._235_._peg_._2874

17. Arbutin 6-phosphate glucohydrolase (rxn03481_c), EC 3.2.1.86
   H2O + Arbutin-6P -> Quinol + beta-D-Glucose 6-phosphate  (cytosol)
   Genes: (1590_._235_._peg_._1245 or 1590_._235_._peg_._1349 or 1590_._235_._peg_._2481 or 1590_._235_._peg_._2482 or 1590_._235_._peg_._2572 or 1590_._235_._peg_._2573 or 1590_._235_._peg_._2576 or 1590_._235_._peg_._2996 or 1590_._235_._peg_._342 or 1590_._235_._peg_._836) or (1590_._235_._peg_._1245 or 1590_._235_._peg_._1349 or 1590_._235_._peg_._2481 or 1590_._235_._peg_._2482 or 1590_._235_._peg_._2572 or 1590_._235_._peg_._2573 or 1590_._235_._peg_._2576 or 1590_._235_._peg_._2996 or 1590_._235_._peg_._342 or 1590_._235_._peg_._836)

18. 2-Phospho-D-glycerate 2,3-phosphomutase (rxn01106_c), EC 5.4.2.1, 5.4.2.11, 5.4.2.12
   2-Phospho-D-glycerate <-> 3-Phosphoglycerate  (cytosol)
   Genes: 1590_._235_._peg_._1213 or 1590_._235_._peg_._2754

19. Ethanol:NAD+ oxidoreductase (rxn00543_c), EC 1.1.1.1, 1.1.1.71
   NAD + Ethanol <-> NADH + H+ + Acetaldehyde  (cytosol)
   Genes: (1590_._235_._peg_._1314 or 1590_._235_._peg_._134 or 1590_._235_._peg_._1472 or 1590_._235_._peg_._1660 or 1590_._235_._peg_._1992) or (1590_._235_._peg_._1314 or 1590_._235_._peg_._134 or 1590_._235_._peg_._1472 or 1590_._235_._peg_._1660 or 1590_._235_._peg_._1992)

20. Acetaldehyde:NAD+ oxidoreductase (rxn00506_c), EC 1.2.1.3, 1.2.1.5
   H2O + NAD + Acetaldehyde -> NADH + Acetate + 2 H+  (cytosol)
   Genes: 1590_._235_._peg_._1747

21. alpha-D-Glucose 1-phosphate 1,6-phosphomutase (rxn00704_c), EC 5.4.2.2, 5.4.2.5
   Glucose-1-phosphate <-> D-glucose-6-phosphate  (cytosol)
   Genes: 1590_._235_._peg_._2851 or (1590_._235_._peg_._1575 or 1590_._235_._peg_._1711 or 1590_._235_._peg_._1761)

22. D-glucose 1-epimerase (rxn01171_c), EC 5.1.3.3
   D-Glucose <-> beta-D-Glucose  (cytosol)
   Genes: 1590_._235_._peg_._1574 or 1590_._235_._peg_._2594 or 1590_._235_._peg_._2905

Genes: 1590_._235_._peg_._2656, 1590_._235_._peg_._2066, 1590_._235_._peg_._2067, 1590_._235_._peg_._179, 1590_._235_._peg_._774, 1590_._235_._peg_._1245, 1590_._235_._peg_._1349, 1590_._235_._peg_._2481, 1590_._235_._peg_._2482, 1590_._235_._peg_._2572, 1590_._235_._peg_._2573, 1590_._235_._peg_._2576, 1590_._235_._peg_._2996, 1590_._235_._peg_._342, 1590_._235_._peg_._836, 1590_._235_._peg_._2872, 1590_._235_._peg_._1747, 1590_._235_._peg_._659, 1590_._235_._peg_._2919, 1590_._235_._peg_._3069, 1590_._235_._peg_._3099, 1590_._235_._peg_._602, 1590_._235_._peg_._717, 1590_._235_._peg_._2874, 1590_._235_._peg_._2068, 1590_._235_._peg_._216, 1590_._235_._peg_._2873, 1590_._235_._peg_._1213, 1590_._235_._peg_._2754, 1590_._235_._peg_._1314, 1590_._235_._peg_._134, 1590_._235_._peg_._1472, 1590_._235_._peg_._1660, 1590_._235_._peg_._1992, 1590_._235_._peg_._3176, 1590_._235_._peg_._2875, 1590_._235_._peg_._794, 1590_._235_._peg_._2851, 1590_._235_._peg_._1575, 1590_._235_._peg_._1711, 1590_._235_._peg_._1761, 1590_._235_._peg_._1574, 1590_._235_._peg_._2594, 1590_._235_._peg_._2905